Pathway: Metabolic pathways - Rubrobacter xylanophilus (part 4 of 8)
KEGG pathway rxy01100
Organism: Rubrobacter xylanophilus (Prokaryotes > Bacteria > Actinomycetota > Rubrobacter)
Derived from the reference map by orthology, which does not show that the pathway is active here.

De novo pyrimidine biosynthesis, glutamine (+ PRPP) => UMP (module M00051, partly present)
4. (S)-Dihydroorotate <=> Orotate. (S)-Dihydroorotate + NAD+ <=> Orotate + H+ + NADH (R01869, EC 1.3.1.14). Catalysed by dihydroorotate dehydrogenase electron transfer subunit: Rxyl_1476; dihydroorotate dehydrogenase (NAD+) catalytic subunit: Rxyl_1475.
5. Orotate + 5-Phospho-alpha-D-ribose 1-diphosphate <=> Orotidine 5'-phosphate. Orotidine 5'-phosphate + Diphosphate <=> Orotate + 5-Phospho-alpha-D-ribose 1-diphosphate (R01870, EC 2.4.2.10). Catalysed by orotate phosphoribosyltransferase: Rxyl_2302.
6. Orotidine 5'-phosphate <=> UMP. Orotidine 5'-phosphate <=> UMP + CO2 (R00965, EC 4.1.1.23). Catalysed by orotidine-5'-phosphate decarboxylase: Rxyl_2300.

F420 biosynthesis, archaea (module M00378, partly present)
1. 5-Amino-6-(1-D-ribitylamino)uracil <=> 5-Amino-5-(4-hydroxybenzyl)-6-(D-ribitylimino)-5,6-dihydrouracil. 5-Amino-6-(1-D-ribitylamino)uracil + L-Tyrosine + S-Adenosyl-L-methionine <=> 5-Amino-5-(4-hydroxybenzyl)-6-(D-ribitylimino)-5,6-dihydrouracil + Iminoglycine + L-Methionine + 5'-Deoxyadenosine (R12161, EC 2.5.1.147). Catalysed by FO synthase: Rxyl_0975.
2. 5-Amino-5-(4-hydroxybenzyl)-6-(D-ribitylimino)-5,6-dihydrouracil <=> 7,8-Didemethyl-8-hydroxy-5-deazariboflavin. 5-Amino-5-(4-hydroxybenzyl)-6-(D-ribitylimino)-5,6-dihydrouracil + S-Adenosyl-L-methionine <=> 7,8-Didemethyl-8-hydroxy-5-deazariboflavin + Ammonia + L-Methionine + 5'-Deoxyadenosine (R12162, EC 4.3.1.32). Catalysed by FO synthase: Rxyl_0975.
3. New starting compound: (2S)-2-Phospholactate <=> (2S)-Lactyl-2-diphospho-5'-guanosine. (2S)-2-Phospholactate + GTP <=> (2S)-Lactyl-2-diphospho-5'-guanosine + Diphosphate (R09397, EC 2.7.7.68). Catalysed by 2-phospho-L-lactate/phosphoenolpyruvate guanylyltransferase: Rxyl_0959.
4. (2S)-Lactyl-2-diphospho-5'-guanosine + 7,8-Didemethyl-8-hydroxy-5-deazariboflavin <=> Coenzyme F420-0. 7,8-Didemethyl-8-hydroxy-5-deazariboflavin + (2S)-Lactyl-2-diphospho-5'-guanosine <=> Coenzyme F420-0 + GMP (R09398, EC 2.7.8.28). Catalysed by LPPG:FO 2-phospho-L-lactate transferase: Rxyl_0958.
5. Coenzyme F420-0 <=> Coenzyme F420-1. Coenzyme F420-0 + GTP + L-Glutamate <=> Coenzyme F420-1 + GDP + Orthophosphate (R09399, EC 6.3.2.31). Catalysed by coenzyme F420-0:L-glutamate ligase / coenzyme F420-1:gamma-L-glutamate ligase: Rxyl_0961.
6. Coenzyme F420-1 <=> Coenzyme F420. Coenzyme F420-1 + GTP + L-Glutamate <=> Coenzyme F420 + GDP + Orthophosphate (R09400, EC 6.3.2.34). Catalysed by coenzyme F420-0:L-glutamate ligase / coenzyme F420-1:gamma-L-glutamate ligase: Rxyl_0961.

Pimeloyl-ACP biosynthesis, BioC-BioH pathway, malonyl-ACP => pimeloyl-ACP (module M00572, partly present)
1. Malonyl-[acyl-carrier protein] <=> Malonyl-[acp] methyl ester. Reaction R09543. No gene is listed for this step.
2. Malonyl-[acp] methyl ester <=> 3-Ketoglutaryl-[acp] methyl ester. Malonyl-[acp] methyl ester + Malonyl-[acyl-carrier protein] <=> 3-Ketoglutaryl-[acp] methyl ester + CO2 + Acyl-carrier protein (R10115, EC 2.3.1.179). Catalysed by 3-oxoacyl-[acyl-carrier-protein] synthase II: Rxyl_1081, Rxyl_1383.
3. 3-Ketoglutaryl-[acp] methyl ester <=> 3-Hydroxyglutaryl-[acp] methyl ester. 3-Ketoglutaryl-[acp] methyl ester + NADPH + H+ <=> 3-Hydroxyglutaryl-[acp] methyl ester + NADP+ (R10116, EC 1.1.1.100). Catalysed by 3-oxoacyl-[acyl-carrier protein] reductase: Rxyl_1381, Rxyl_2335, Rxyl_2394, Rxyl_2415, Rxyl_2740, Rxyl_3007.
4. 3-Hydroxyglutaryl-[acp] methyl ester <=> Enoylglutaryl-[acp] methyl ester. 3-Hydroxyglutaryl-[acp] methyl ester <=> Enoylglutaryl-[acp] methyl ester + H2O (R10117, EC 4.2.1.59). Catalysed by 3-hydroxyacyl-[acyl-carrier-protein] dehydratase: Rxyl_1380.
5. Enoylglutaryl-[acp] methyl ester <=> Glutaryl-[acp] methyl ester. Reaction R10118. No gene is listed for this step.
6. Glutaryl-[acp] methyl ester <=> 3-Ketopimeloyl-[acp] methyl ester. Glutaryl-[acp] methyl ester + Malonyl-[acyl-carrier protein] <=> 3-Ketopimeloyl-[acp] methyl ester + CO2 + Acyl-carrier protein (R10119, EC 2.3.1.179). Catalysed by 3-oxoacyl-[acyl-carrier-protein] synthase II: Rxyl_1081, Rxyl_1383.
7. 3-Ketopimeloyl-[acp] methyl ester <=> 3-Hydroxypimeloyl-[acp] methyl ester. 3-Ketopimeloyl-[acp] methyl ester + NADPH + H+ <=> 3-Hydroxypimeloyl-[acp] methyl ester + NADP+ (R10120, EC 1.1.1.100). Catalysed by 3-oxoacyl-[acyl-carrier protein] reductase: Rxyl_1381, Rxyl_2335, Rxyl_2394, Rxyl_2415, Rxyl_2740, Rxyl_3007.
8. 3-Hydroxypimeloyl-[acp] methyl ester <=> Enoylpimeloyl-[acp] methyl ester. 3-Hydroxypimeloyl-[acp] methyl ester <=> Enoylpimeloyl-[acp] methyl ester + H2O (R10121, EC 4.2.1.59). Catalysed by 3-hydroxyacyl-[acyl-carrier-protein] dehydratase: Rxyl_1380.
9. Enoylpimeloyl-[acp] methyl ester <=> Pimeloyl-[acyl-carrier protein] methyl ester. Reaction R10122. No gene is listed for this step.
10. Pimeloyl-[acyl-carrier protein] methyl ester <=> Pimeloyl-[acyl-carrier protein]. Reaction R09725. No gene is listed for this step.

Pyrimidine deoxyribonucleotide biosynthesis, UDP => dTTP (module M00938, partly present)
1. UDP <=> dUDP. Reaction R02018 (Rxyl_2874), as in step 7 of module M00053.
2. dUDP <=> dUTP. Reaction R02331 (Rxyl_1532), as in step 8 of module M00053.
3. dUTP <=> dUMP. dUTP + H2O <=> dUMP + Diphosphate (R02100, EC 3.6.1.23). Catalysed by dUTP diphosphatase: Rxyl_2622.
4. dUMP <=> dTMP. 5,10-Methylenetetrahydrofolate + dUMP + NADPH + H+ <=> Tetrahydrofolate + dTMP + NADP+ (R06613, EC 2.1.1.148). Catalysed by thymidylate synthase (FAD): Rxyl_2633.
5. dTMP <=> dTDP. ATP + dTMP <=> ADP + dTDP (R02094, EC 2.7.4.9). Catalysed by dTMP kinase: Rxyl_1962.
6. dTDP <=> dTTP. ATP + dTDP <=> ADP + dTTP (R02093, EC 2.7.4.6). Catalysed by nucleoside-diphosphate kinase: Rxyl_1532.

Thiamine biosynthesis, prokaryotes, AIR (+ DXP/glycine) => TMP/TPP (module M00895, partly present)
1. Sulfur-carrier protein <=> Adenylyl-[sulfur-carrier protein]. Reaction R07459. No gene is listed for this step.
2. Adenylyl-[sulfur-carrier protein] <=> Thiocarboxy-[sulfur-carrier protein]. [Enzyme]-S-sulfanylcysteine + Adenylyl-[sulfur-carrier protein] + Reduced acceptor <=> AMP + Thiocarboxy-[sulfur-carrier protein] + [Enzyme]-cysteine + Acceptor (R07461, EC 2.8.1.4). Catalysed by tRNA uracil 4-sulfurtransferase: Rxyl_2806.
3. New starting compound: Glycine <=> Iminoglycine. Glycine + Oxygen <=> Iminoglycine + Hydrogen peroxide (R07463, EC 1.4.3.19). Catalysed by glycine oxidase: Rxyl_0462.
4. 1-Deoxy-D-xylulose 5-phosphate + Iminoglycine + Thiocarboxy-[sulfur-carrier protein] <=> 2-[(2R,5Z)-2-Carboxy-4-methylthiazol-5(2H)-ylidene]ethyl phosphate. 1-Deoxy-D-xylulose 5-phosphate + Iminoglycine + Thiocarboxy-[sulfur-carrier protein] <=> 2-[(2R,5Z)-2-Carboxy-4-methylthiazol-5(2H)-ylidene]ethyl phosphate + Sulfur-carrier protein + 2 H2O (R10247, EC 2.8.1.10). Catalysed by thiazole synthase: Rxyl_2396.
5. 2-[(2R,5Z)-2-Carboxy-4-methylthiazol-5(2H)-ylidene]ethyl phosphate <=> 2-(2-Carboxy-4-methylthiazol-5-yl)ethyl phosphate. Reaction R09977. No gene is listed for this step.
6. New starting compound: Aminoimidazole ribotide <=> 4-Amino-2-methyl-5-(phosphooxymethyl)pyrimidine. Reaction R03472. No gene is listed for this step.
7. 4-Amino-2-methyl-5-(phosphooxymethyl)pyrimidine <=> 4-Amino-5-hydroxymethyl-2-methylpyrimidine diphosphate. Reaction R04509 (Rxyl_2791), as in step 3 of module M00899.
8. 4-Amino-5-hydroxymethyl-2-methylpyrimidine diphosphate + 2-(2-Carboxy-4-methylthiazol-5-yl)ethyl phosphate <=> Thiamin monophosphate. 4-Amino-5-hydroxymethyl-2-methylpyrimidine diphosphate + 2-(2-Carboxy-4-methylthiazol-5-yl)ethyl phosphate <=> Thiamin monophosphate + Diphosphate + CO2 (R10712, EC 2.5.1.3). Catalysed by thiamine-phosphate pyrophosphorylase: Rxyl_2395, Rxyl_2788.
9. Thiamin monophosphate <=> Thiamin diphosphate. ATP + Thiamin monophosphate <=> ADP + Thiamin diphosphate (R00617, EC 2.7.4.16). Catalysed by thiamine-monophosphate kinase: Rxyl_2786.

Pyrimidine degradation, uracil => beta-alanine, thymine => 3-aminoisobutanoate (module M00046, partly present)
1. Uracil <=> 5,6-Dihydrouracil. Reaction R00978 or R00977. No gene is listed for this step.
2. 5,6-Dihydrouracil <=> 3-Ureidopropionate. 5,6-Dihydrouracil + H2O <=> 3-Ureidopropionate (R02269, EC 3.5.2.2). Catalysed by dihydropyrimidinase: Rxyl_0219, Rxyl_2746.
3. 3-Ureidopropionate <=> beta-Alanine. 3-Ureidopropionate + H2O <=> beta-Alanine + CO2 + Ammonia (R00905, EC 3.5.1.6). Catalysed by beta-ureidopropionase / N-carbamoyl-L-amino-acid hydrolase: Rxyl_0221, Rxyl_0582, Rxyl_1854.
4. New starting compound: Thymine <=> (R)-5,6-Dihydrothymine. Reaction R01415 or R11026. No gene is listed for this step.
5. (R)-5,6-Dihydrothymine <=> (R)-3-Ureidoisobutyrate. (R)-5,6-Dihydrothymine + H2O <=> (R)-3-Ureidoisobutyrate (R03055, EC 3.5.2.2). Catalysed by dihydropyrimidinase: Rxyl_0219, Rxyl_2746.
6. (R)-3-Ureidoisobutyrate <=> (R)-3-Amino-2-methylpropanoate. (R)-3-Ureidoisobutyrate + H2O <=> (R)-3-Amino-2-methylpropanoate + CO2 + Ammonia (R04666, EC 3.5.1.6). Catalysed by beta-ureidopropionase / N-carbamoyl-L-amino-acid hydrolase: Rxyl_0221, Rxyl_0582, Rxyl_1854.

Histidine degradation, histidine => N-formiminoglutamate => glutamate (module M00045, partly present)
1. L-Histidine <=> Urocanate. L-Histidine <=> Urocanate + Ammonia (R01168, EC 4.3.1.3). Catalysed by histidine ammonia-lyase: Rxyl_0576, Rxyl_0581.
2. Urocanate <=> 4-Imidazolone-5-propanoate. 4-Imidazolone-5-propanoate <=> Urocanate + H2O (R02914, EC 4.2.1.49). Catalysed by urocanate hydratase: Rxyl_0583.
3. 4-Imidazolone-5-propanoate <=> N-Formimino-L-glutamate. 4-Imidazolone-5-propanoate + H2O <=> N-Formimino-L-glutamate (R02288, EC 3.5.2.7). Catalysed by imidazolonepropionase: Rxyl_0585.
4. N-Formimino-L-glutamate <=> N-Formyl-L-glutamate. N-Formimino-L-glutamate + H2O <=> N-Formyl-L-glutamate + Ammonia (R02286, EC 3.5.3.13). Catalysed by formimidoylglutamate deiminase: Rxyl_0584.
5. N-Formyl-L-glutamate <=> L-Glutamate. Reaction R00525. No gene is listed for this step.

Purine degradation, xanthine => urea (module M00546, partly present)
1. Xanthine <=> Urate. Reaction R02103 or R02107. No gene is listed for this step.
2. Urate <=> 5-Hydroxyisourate. Urate + Oxygen + H2O <=> 5-Hydroxyisourate + Hydrogen peroxide (R02106, EC 1.7.3.3). Catalysed by urate oxidase: Rxyl_2843.
3. 5-Hydroxyisourate <=> 5-Hydroxy-2-oxo-4-ureido-2,5-dihydro-1H-imidazole-5-carboxylate. 5-Hydroxyisourate + H2O <=> 5-Hydroxy-2-oxo-4-ureido-2,5-dihydro-1H-imidazole-5-carboxylate (R06601, EC 3.5.2.17). Catalysed by 5-hydroxyisourate hydrolase: Rxyl_2844.
4. 5-Hydroxy-2-oxo-4-ureido-2,5-dihydro-1H-imidazole-5-carboxylate <=> (S)-Allantoin. 5-Hydroxy-2-oxo-4-ureido-2,5-dihydro-1H-imidazole-5-carboxylate <=> (S)-Allantoin + CO2 (R06604, EC 4.1.1.97). Catalysed by 2-oxo-4-hydroxy-4-carboxy-5-ureidoimidazoline decarboxylase: Rxyl_2841.
5. (S)-Allantoin <=> Allantoate. (S)-Allantoin + H2O <=> Allantoate (R02425, EC 3.5.2.5). Catalysed by allantoinase: Rxyl_2845.
6. Allantoate <=> Urea. Reaction R02422. No gene is listed for this step.

Trehalose biosynthesis, D-glucose-1P => trehalose (module M00565, partly present)
1. D-Glucose 1-phosphate <=> ADP-glucose. Reaction R00948. No gene is listed for this step.
2. ADP-glucose <=> Amylose. Reaction R02421. No gene is listed for this step.
3. Amylose <=> Starch (R02110, EC 2.4.1.18). Catalysed by 1,4-alpha-glucan branching enzyme: Rxyl_0316.
4. Starch <=> Maltodextrin. Starch + n H2O <=> (n+1) Maltodextrin (R11261, EC 3.2.1.68). Catalysed by isoamylase: Rxyl_0317.
5. Maltodextrin <=> 1-alpha-D-[(1->4)-alpha-D-Glucosyl](n-1)-alpha-D-glucopyranoside (R01824, EC 5.4.99.15). Catalysed by (1->4)-alpha-D-glucan 1-alpha-D-glucosylmutase: Rxyl_0319.
6. 1-alpha-D-[(1->4)-alpha-D-Glucosyl](n-1)-alpha-D-glucopyranoside <=> alpha,alpha-Trehalose. 1-alpha-D-[(1->4)-alpha-D-Glucosyl](n-1)-alpha-D-glucopyranoside + H2O <=> alpha,alpha-Trehalose + Maltodextrin (R11256, EC 3.2.1.141). Catalysed by maltooligosyltrehalose trehalohydrolase: Rxyl_0318.

Semi-phosphorylative Entner-Doudoroff pathway, gluconate => glycerate-3P (module M00308, partly present)
1. D-Gluconic acid <=> 2-Dehydro-3-deoxy-D-gluconate. Reaction R01538. No gene is listed for this step.
2. 2-Dehydro-3-deoxy-D-gluconate <=> 2-Dehydro-3-deoxy-6-phospho-D-gluconate. ATP + 2-Dehydro-3-deoxy-D-gluconate <=> ADP + 2-Dehydro-3-deoxy-6-phospho-D-gluconate (R01541, EC 2.7.1.45). Catalysed by 2-dehydro-3-deoxygluconokinase: Rxyl_0078.
3. 2-Dehydro-3-deoxy-6-phospho-D-gluconate <=> D-Glyceraldehyde 3-phosphate + Pyruvate (R05605, EC 4.1.2.14). Catalysed by 2-dehydro-3-deoxyphosphogluconate aldolase / (4S)-4-hydroxy-2-oxoglutarate aldolase: Rxyl_0079.
4. D-Glyceraldehyde 3-phosphate <=> 3-Phospho-D-glyceroyl phosphate. Reaction R01061 (Rxyl_2005), as in step 6 of module M00001.
5. 3-Phospho-D-glyceroyl phosphate <=> 3-Phospho-D-glycerate. Reaction R01512 (Rxyl_2004), as in step 7 of module M00001.

Molybdenum cofactor biosynthesis, GTP => molybdenum cofactor (module M00880, partly present)
1. GTP <=> (8S)-3',8-Cyclo-7,8-dihydroguanosine 5'-triphosphate. GTP + S-Adenosyl-L-methionine + Reduced acceptor <=> (8S)-3',8-Cyclo-7,8-dihydroguanosine 5'-triphosphate + 5'-Deoxyadenosine + L-Methionine + Acceptor (R09394, EC 4.1.99.22). Catalysed by GTP 3',8-cyclase: Rxyl_1019.
2. (8S)-3',8-Cyclo-7,8-dihydroguanosine 5'-triphosphate <=> Precursor Z. (8S)-3',8-Cyclo-7,8-dihydroguanosine 5'-triphosphate + H2O <=> Precursor Z + Diphosphate (R11372, EC 4.6.1.17). Catalysed by cyclic pyranopterin monophosphate synthase: Rxyl_1981.
3. Precursor Z <=> Molybdopterin. Reaction R09395. No gene is listed for this step.
4. Molybdopterin <=> Adenylated molybdopterin. ATP + Molybdopterin <=> Diphosphate + Adenylated molybdopterin (R09726, EC 2.7.7.75). Catalysed by molybdopterin adenylyltransferase: Rxyl_1122.
5. Adenylated molybdopterin <=> Molybdoenzyme molybdenum cofactor. Adenylated molybdopterin + Molybdate <=> Molybdoenzyme molybdenum cofactor + AMP + H2O (R09735, EC 2.10.1.1). Catalysed by molybdopterin molybdotransferase: Rxyl_2986.

Betaine degradation, bacteria, betaine => pyruvate (module M00975, partly present)
1. Betaine <=> N,N-Dimethylglycine. Reaction R13016. No gene is listed for this step.
2. N,N-Dimethylglycine <=> Sarcosine. N,N-Dimethylglycine + Tetrahydrofolate + Oxygen <=> Sarcosine + 5,10-Methylenetetrahydrofolate + Hydrogen peroxide (R01564, EC 1.5.3.10). Catalysed by dimethylglycine oxidase: Rxyl_0762.
3. Sarcosine <=> Glycine. Sarcosine + H2O + Oxygen <=> Glycine + Formaldehyde + Hydrogen peroxide (R00610, EC 1.5.3.1). Catalysed by sarcosine oxidase: Rxyl_0471, Rxyl_0768, Rxyl_2926; sarcosine oxidase, subunit alpha: Rxyl_2496; sarcosine oxidase, subunit beta: Rxyl_2494; sarcosine oxidase, subunit delta: Rxyl_2495; sarcosine oxidase, subunit gamma: Rxyl_2497. Alternatively: Sarcosine + Tetrahydrofolate + Oxygen <=> Glycine + 5,10-Methylenetetrahydrofolate + Hydrogen peroxide (R12967, EC 1.5.3.24). Catalysed by sarcosine oxidase, subunit alpha: Rxyl_2496; sarcosine oxidase, subunit beta: Rxyl_2494; sarcosine oxidase, subunit delta: Rxyl_2495; sarcosine oxidase, subunit gamma: Rxyl_2497.
4. Glycine <=> L-Serine. Reaction R00945 (Rxyl_0469, Rxyl_1649), as in step 1 of module M00140.
5. L-Serine <=> Pyruvate. Reaction R00220. No gene is listed for this step.

Adenine ribonucleotide degradation, AMP => Urate (module M00958, partly present)
1. AMP <=> IMP. Reaction R00181. No gene is listed for this step.
2. IMP <=> Inosine. IMP + H2O <=> Inosine + Orthophosphate (R01126, EC 3.1.3.5). Catalysed by 5'-nucleotidase: Rxyl_0306; 5'/3'-nucleotidase: Rxyl_2311.
3. From the substrate of step 1: AMP <=> Adenosine. AMP + H2O <=> Adenosine + Orthophosphate (R00183, EC 3.1.3.5). Catalysed by 5'-nucleotidase: Rxyl_0306; 5'/3'-nucleotidase: Rxyl_2311.
4. Adenosine <=> Inosine. Adenosine + H2O <=> Inosine + Ammonia (R01560, EC 3.5.4.4). Catalysed by purine-nucleoside/S-methyl-5'-thioadenosine phosphorylase / adenosine deaminase: Rxyl_1488.
5. Inosine <=> Hypoxanthine. Inosine + Orthophosphate <=> Hypoxanthine + alpha-D-Ribose 1-phosphate (R01863, EC 2.4.2.1). Catalysed by purine-nucleoside phosphorylase: Rxyl_0606; purine-nucleoside/S-methyl-5'-thioadenosine phosphorylase / adenosine deaminase: Rxyl_1488.
6. Hypoxanthine <=> Xanthine. Reaction R01768 or R01769. No gene is listed for this step.
7. Xanthine <=> Urate. Reaction R02103 or R02107. No gene is listed for this step.

Phenylalanine biosynthesis, chorismate => phenylpyruvate => phenylalanine (module M00024, partly present)
1. Chorismate <=> Prephenate (R01715, EC 5.4.99.5). Catalysed by chorismate mutase: Rxyl_0727; chorismate mutase / prephenate dehydratase: Rxyl_1244.
2. Prephenate <=> Phenylpyruvate. Prephenate <=> Phenylpyruvate + H2O + CO2 (R01373, EC 4.2.1.51). Catalysed by chorismate mutase / prephenate dehydratase: Rxyl_1244.
3. Phenylpyruvate <=> L-Phenylalanine. L-Phenylalanine + 2-Oxoglutarate <=> Phenylpyruvate + L-Glutamate (R00694, EC 2.6.1.9). Catalysed by histidinol-phosphate aminotransferase: Rxyl_0726.

Tyrosine biosynthesis, chorismate => HPP => tyrosine (module M00025, partly present)
1. Chorismate <=> Prephenate. Reaction R01715 (Rxyl_0727, Rxyl_1244), as in step 1 of module M00024.
2. Prephenate <=> 3-(4-Hydroxyphenyl)pyruvate. Prephenate + NAD+ <=> 3-(4-Hydroxyphenyl)pyruvate + CO2 + NADH + H+ (R01728, EC 1.3.1.12). Catalysed by prephenate dehydrogenase: Rxyl_0725.
3. 3-(4-Hydroxyphenyl)pyruvate <=> L-Tyrosine. L-Tyrosine + 2-Oxoglutarate <=> 3-(4-Hydroxyphenyl)pyruvate + L-Glutamate (R00734, EC 2.6.1.9). Catalysed by histidinol-phosphate aminotransferase: Rxyl_0726.

GABA (gamma-Aminobutyrate) shunt (module M00027, partly present)
1. L-Glutamate <=> 4-Aminobutanoate. Reaction R00261. No gene is listed for this step.
2. 4-Aminobutanoate <=> Succinate semialdehyde. 4-Aminobutanoate + 2-Oxoglutarate <=> Succinate semialdehyde + L-Glutamate (R01648, EC 2.6.1.19). Catalysed by 4-aminobutyrate aminotransferase: Rxyl_0220; 4-aminobutyrate aminotransferase / (S)-3-amino-2-methylpropionate transaminase / 5-aminovalerate transaminase: Rxyl_2903.
3. Succinate semialdehyde <=> Succinate. Succinate semialdehyde + NAD+ + H2O <=> Succinate + NADH + H+ (R00713, EC 1.2.1.16). Catalysed by succinate-semialdehyde dehydrogenase / glutarate-semialdehyde dehydrogenase: Rxyl_1749, Rxyl_2456, Rxyl_2905, Rxyl_3175. Alternatively: Succinate semialdehyde + NADP+ + H2O <=> Succinate + NADPH + H+ (R00714, EC 1.2.1.16, 1.2.1.79). Catalysed by succinate-semialdehyde dehydrogenase / glutarate-semialdehyde dehydrogenase: Rxyl_1749, Rxyl_2456, Rxyl_2905, Rxyl_3175.

Methionine degradation (module M00035, partly present)
1. L-Methionine <=> S-Adenosyl-L-methionine. Orthophosphate + Diphosphate + S-Adenosyl-L-methionine <=> ATP + L-Methionine + H2O (R00177, EC 2.5.1.6). Catalysed by S-adenosylmethionine synthetase: Rxyl_1470.
2. S-Adenosyl-L-methionine <=> S-Adenosyl-L-homocysteine. S-Adenosyl-L-methionine + DNA cytosine <=> S-Adenosyl-L-homocysteine + 5-Methylcytosine in DNA (R04858, EC 2.1.1.37). Catalysed by DNA (cytosine-5)-methyltransferase 1: Rxyl_2232.
3. S-Adenosyl-L-homocysteine <=> L-Homocysteine. S-Adenosyl-L-homocysteine + H2O <=> Adenosine + L-Homocysteine (R00192, EC 3.13.2.1). Catalysed by adenosylhomocysteinase: Rxyl_0228, Rxyl_1998.
4. L-Serine + L-Homocysteine <=> L-Cystathionine. Reaction R01290. No gene is listed for this step.

ADP-LDmanHep biosynthesis, sedoheptulose-7P => ADP-LDmanHep (module M00064, partly present)
1. Sedoheptulose 7-phosphate <=> D-glycero-beta-D-manno-Heptose 7-phosphate (R05645, EC 5.3.1.28). Catalysed by D-sedoheptulose 7-phosphate isomerase: Rxyl_0712.
2. D-glycero-beta-D-manno-Heptose 7-phosphate <=> D-glycero-beta-D-manno-Heptose 1,7-bisphosphate. ATP + D-glycero-beta-D-manno-Heptose 7-phosphate <=> ADP + D-glycero-beta-D-manno-Heptose 1,7-bisphosphate (R05646, EC 2.7.1.167). Catalysed by D-beta-D-heptose 7-phosphate kinase / D-beta-D-heptose 1-phosphate adenosyltransferase: Rxyl_0711.
3. D-glycero-beta-D-manno-Heptose 1,7-bisphosphate <=> D-glycero-beta-D-manno-Heptose 1-phosphate. Reaction R05647. No gene is listed for this step.
4. D-glycero-beta-D-manno-Heptose 1-phosphate <=> ADP-D-glycero-beta-D-manno-heptose. ATP + D-glycero-beta-D-manno-Heptose 1-phosphate <=> Diphosphate + ADP-D-glycero-beta-D-manno-heptose (R05644, EC 2.7.7.70). Catalysed by D-beta-D-heptose 7-phosphate kinase / D-beta-D-heptose 1-phosphate adenosyltransferase: Rxyl_0711.
5. ADP-D-glycero-beta-D-manno-heptose <=> ADP-L-glycero-beta-D-manno-heptose. Reaction R05176. No gene is listed for this step.

Pantothenate biosynthesis, valine/L-aspartate => pantothenate (module M00119, partly present)
1. L-Valine <=> 3-Methyl-2-oxobutanoic acid. Reaction R01214 (Rxyl_0760, Rxyl_3128), as in step 5 of module M00019.
2. 3-Methyl-2-oxobutanoic acid <=> 2-Dehydropantoate. Reaction R01226. No gene is listed for this step.
3. 2-Dehydropantoate <=> (R)-Pantoate. (R)-Pantoate + NADP+ <=> 2-Dehydropantoate + NADPH + H+ (R02472, EC 1.1.1.169). Catalysed by 2-dehydropantoate 2-reductase: Rxyl_0382, Rxyl_2991.
4. New starting compound: L-Aspartate <=> beta-Alanine. Reaction R00489. No gene is listed for this step.
5. (R)-Pantoate + beta-Alanine <=> Pantothenate. ATP + (R)-Pantoate + beta-Alanine <=> AMP + Diphosphate + Pantothenate (R02473, EC 6.3.2.1). Catalysed by pantoate--beta-alanine ligase: Rxyl_2469.

Propanoyl-CoA metabolism, propanoyl-CoA => succinyl-CoA (module M00741, partly present)
1. Propanoyl-CoA <=> (S)-Methylmalonyl-CoA. ATP + Propanoyl-CoA + HCO3- <=> ADP + Orthophosphate + (S)-Methylmalonyl-CoA (R01859, EC 6.4.1.3). Catalysed by acetyl-CoA/propionyl-CoA/long-chain acyl-CoA carboxylase, biotin carboxylase, biotin carboxyl carrier protein: Rxyl_2464.
2. (S)-Methylmalonyl-CoA <=> (R)-Methylmalonyl-CoA. (R)-Methylmalonyl-CoA <=> (S)-Methylmalonyl-CoA (R02765, EC 5.1.99.1). Catalysed by methylmalonyl-CoA/ethylmalonyl-CoA epimerase: Rxyl_1282, Rxyl_1869.
3. (R)-Methylmalonyl-CoA <=> Succinyl-CoA (R00833, EC 5.4.99.2). Catalysed by methylmalonyl-CoA mutase, N-terminal domain: Rxyl_1283, Rxyl_2481; methylmalonyl-CoA mutase, C-terminal domain: Rxyl_2369.

Assimilatory sulfate reduction, sulfate => H2S (module M00176, partly present)
1. Sulfate <=> Adenylyl sulfate. ATP + Sulfate <=> Diphosphate + Adenylyl sulfate (R00529, EC 2.7.7.4). Catalysed by sulfate adenylyltransferase: Rxyl_0966.
2. Adenylyl sulfate <=> 3'-Phosphoadenylyl sulfate. ATP + Adenylyl sulfate <=> ADP + 3'-Phosphoadenylyl sulfate (R00509, EC 2.7.1.25). Catalysed by adenylylsulfate kinase: Rxyl_0967, Rxyl_2355.
3. 3'-Phosphoadenylyl sulfate <=> Sulfite. Thioredoxin + 3'-Phosphoadenylyl sulfate <=> Thioredoxin disulfide + Sulfite + Adenosine 3',5'-bisphosphate (R02021, EC 1.8.4.8). Catalysed by phosphoadenosine phosphosulfate reductase: Rxyl_0962.
4. Sulfite <=> Hydrogen sulfide. Reaction R00858 or R00859. No gene is listed for this step.

Isoleucine biosynthesis, pyruvate => 2-oxobutanoate (module M00535, partly present)
1. Pyruvate <=> (R)-2-Methylmalate. Reaction R07399. No gene is listed for this step.
2. (R)-2-Methylmalate <=> 2-Methylmaleate. (R)-2-Methylmalate <=> 2-Methylmaleate + H2O (R03896, EC 4.2.1.35). Catalysed by 3-isopropylmalate/(R)-2-methylmalate dehydratase large subunit: Rxyl_0278, Rxyl_1693; 3-isopropylmalate/(R)-2-methylmalate dehydratase small subunit: Rxyl_0279, Rxyl_1692.
3. 2-Methylmaleate <=> D-erythro-3-Methylmalate. 2-Methylmaleate + H2O <=> D-erythro-3-Methylmalate (R03898, EC 4.2.1.35). Catalysed by 3-isopropylmalate/(R)-2-methylmalate dehydratase large subunit: Rxyl_0278, Rxyl_1693; 3-isopropylmalate/(R)-2-methylmalate dehydratase small subunit: Rxyl_0279, Rxyl_1692.
4. D-erythro-3-Methylmalate <=> 2-Oxobutanoate. 2-Oxobutanoate + CO2 + NADH + H+ <=> D-erythro-3-Methylmalate + NAD+ (R00994, EC 1.1.1.85). Catalysed by 3-isopropylmalate dehydrogenase: Rxyl_3130.

Proline metabolism (module M00972, partly present)
1. L-Ornithine <=> L-Glutamate 5-semialdehyde. Reaction R00667. No gene is listed for this step.
2. L-Glutamate 5-semialdehyde <=> (S)-1-Pyrroline-5-carboxylate. L-Glutamate 5-semialdehyde <=> (S)-1-Pyrroline-5-carboxylate + H2O (R03314). Non-enzymatic.
3. (S)-1-Pyrroline-5-carboxylate <=> L-Proline. L-Proline + NAD+ <=> (S)-1-Pyrroline-5-carboxylate + NADH + H+ (R01248, EC 1.5.1.2). Catalysed by pyrroline-5-carboxylate reductase: Rxyl_1485. Alternatively: L-Proline + NADP+ <=> (S)-1-Pyrroline-5-carboxylate + NADPH + H+ (R01251, EC 1.5.1.2). Catalysed by pyrroline-5-carboxylate reductase: Rxyl_1485.
4. L-Proline <=> (S)-1-Pyrroline-5-carboxylate. Reaction R01253 (Rxyl_2923), as in step 1 of module M00970.

Catecholamine biosynthesis, tyrosine => dopamine => noradrenaline => adrenaline (module M00042, partly present)
1. L-Tyrosine <=> 3,4-Dihydroxy-L-phenylalanine. L-Tyrosine + Oxygen <=> 3,4-Dihydroxy-L-phenylalanine + H2O (R00731, EC 1.14.18.1). Catalysed by tyrosinase: Rxyl_1947.
2. 3,4-Dihydroxy-L-phenylalanine <=> Dopamine. 3,4-Dihydroxy-L-phenylalanine <=> Dopamine + CO2 (R02080, EC 4.1.1.28). Catalysed by aromatic-L-amino-acid/L-tryptophan decarboxylase: Rxyl_1038.
3. Dopamine <=> L-Noradrenaline. Reaction R02535. No gene is listed for this step.
4. L-Noradrenaline <=> L-Adrenaline. Reaction R02533. No gene is listed for this step.

Assimilatory nitrate reduction, nitrate => ammonia (module M00531, partly present)
1. Nitrate <=> Nitrite. Nitrite + Acceptor + H2O <=> Nitrate + Reduced acceptor (R00798, EC 1.7.99.-). Catalysed by nitrate reductase / nitrite oxidoreductase, alpha subunit: Rxyl_1205; nitrate reductase / nitrite oxidoreductase, beta subunit: Rxyl_1206; nitrate reductase gamma subunit: Rxyl_1208.
2. Nitrite <=> Ammonia. Ammonia + 2 H2O + 6 Oxidized ferredoxin <=> Nitrite + 6 Reduced ferredoxin + 6 H+ (R00790, EC 1.7.7.1). Catalysed by ferredoxin-nitrite reductase: Rxyl_0963.

Guanine ribonucleotide degradation, GMP => Urate (module M00959, partly present)
1. GMP <=> Guanosine. GMP + H2O <=> Guanosine + Orthophosphate (R01227, EC 3.1.3.5). Catalysed by 5'-nucleotidase: Rxyl_0306; 5'/3'-nucleotidase: Rxyl_2311.
2. Guanosine <=> Guanine. Guanosine + Orthophosphate <=> Guanine + alpha-D-Ribose 1-phosphate (R02147, EC 2.4.2.1). Catalysed by purine-nucleoside phosphorylase: Rxyl_0606; purine-nucleoside/S-methyl-5'-thioadenosine phosphorylase / adenosine deaminase: Rxyl_1488.
3. Guanine <=> Xanthine. Reaction R01676. No gene is listed for this step.
4. Xanthine <=> Urate. Reaction R02103 or R02107. No gene is listed for this step.

Sulfoquinovosyldiacylglycerol (SQDG) biosynthesis, glucose-1P => SQDG (module M01048, partly present)
1. D-Glucose 1-phosphate <=> UDP-glucose. Reaction R00289. No gene is listed for this step.
2. UDP-glucose <=> UDP-6-sulfoquinovose. UDP-glucose + Sulfite <=> UDP-6-sulfoquinovose + H2O (R05775, EC 3.13.1.1). Catalysed by UDP-sulfoquinovose synthase: Rxyl_1240.
3. UDP-6-sulfoquinovose + 1,2-Diacyl-sn-glycerol <=> Sulfoquinovosyldiacylglycerol. UDP-6-sulfoquinovose + 1,2-Diacyl-sn-glycerol <=> Sulfoquinovosyldiacylglycerol + UDP (R06867). Catalysed by sulfoquinovosyltransferase: Rxyl_1298.

Zeaxanthin biosynthesis, lycopene => beta-carotene => zeaxanthin (module M01045, partly present)
1. Lycopene <=> gamma-Carotene (R05341, EC 5.5.1.19). Catalysed by lycopene beta-cyclase: Rxyl_2038, Rxyl_3060.
2. gamma-Carotene <=> beta-Carotene (R03824, EC 5.5.1.19). Catalysed by lycopene beta-cyclase: Rxyl_2038, Rxyl_3060.
3. beta-Carotene => beta-Cryptoxanthin. Reaction R07558. No gene is listed for this step.
4. beta-Cryptoxanthin => Zeaxanthin. Reaction R07559. No gene is listed for this step.

Further reactions
  Acetoacetyl-[acp] <=> (3R)-3-Hydroxybutanoyl-[acyl-carrier protein]. (3R)-3-Hydroxybutanoyl-[acyl-carrier protein] + NADP+ <=> Acetoacetyl-[acp] + NADPH + H+ (R04533, EC 1.1.1.100). Catalysed by 3-oxoacyl-[acyl-carrier protein] reductase: Rxyl_1381, Rxyl_2335, Rxyl_2394, Rxyl_2415, Rxyl_2740, Rxyl_3007.
  (3R)-3-Hydroxybutanoyl-[acyl-carrier protein] <=> But-2-enoyl-[acyl-carrier protein]. (3R)-3-Hydroxybutanoyl-[acyl-carrier protein] <=> But-2-enoyl-[acyl-carrier protein] + H2O (R04428, EC 4.2.1.59). Catalysed by 3-hydroxyacyl-[acyl-carrier-protein] dehydratase: Rxyl_1380.
  Butyryl-[acp] + Malonyl-[acyl-carrier protein] <=> 3-Oxohexanoyl-[acp]. Butyryl-[acp] + Malonyl-[acyl-carrier protein] <=> 3-Oxohexanoyl-[acp] + CO2 + Acyl-carrier protein (R04952, EC 2.3.1.179). Catalysed by 3-oxoacyl-[acyl-carrier-protein] synthase II: Rxyl_1081, Rxyl_1383.
  3-Oxohexanoyl-[acp] <=> (3R)-3-Hydroxyhexanoyl-[acyl-carrier protein]. (3R)-3-Hydroxyhexanoyl-[acyl-carrier protein] + NADP+ <=> 3-Oxohexanoyl-[acp] + NADPH + H+ (R04953, EC 1.1.1.100). Catalysed by 3-oxoacyl-[acyl-carrier protein] reductase: Rxyl_1381, Rxyl_2335, Rxyl_2394, Rxyl_2415, Rxyl_2740, Rxyl_3007.
  (3R)-3-Hydroxyhexanoyl-[acyl-carrier protein] <=> trans-Hex-2-enoyl-[acp]. (3R)-3-Hydroxyhexanoyl-[acyl-carrier protein] <=> trans-Hex-2-enoyl-[acp] + H2O (R04954, EC 4.2.1.59). Catalysed by 3-hydroxyacyl-[acyl-carrier-protein] dehydratase: Rxyl_1380.
  Hexanoyl-[acp] + Malonyl-[acyl-carrier protein] <=> 3-Oxooctanoyl-[acp]. Hexanoyl-[acp] + Malonyl-[acyl-carrier protein] <=> 3-Oxooctanoyl-[acp] + CO2 + Acyl-carrier protein (R04957, EC 2.3.1.179). Catalysed by 3-oxoacyl-[acyl-carrier-protein] synthase II: Rxyl_1081, Rxyl_1383.
  3-Oxooctanoyl-[acp] <=> (3R)-3-Hydroxyoctanoyl-[acyl-carrier protein]. (3R)-3-Hydroxyoctanoyl-[acyl-carrier protein] + NADP+ <=> 3-Oxooctanoyl-[acp] + NADPH + H+ (R04536, EC 1.1.1.100). Catalysed by 3-oxoacyl-[acyl-carrier protein] reductase: Rxyl_1381, Rxyl_2335, Rxyl_2394, Rxyl_2415, Rxyl_2740, Rxyl_3007.
  (3R)-3-Hydroxyoctanoyl-[acyl-carrier protein] <=> trans-Oct-2-enoyl-[acp]. (3R)-3-Hydroxyoctanoyl-[acyl-carrier protein] <=> trans-Oct-2-enoyl-[acp] + H2O (R04537, EC 4.2.1.59). Catalysed by 3-hydroxyacyl-[acyl-carrier-protein] dehydratase: Rxyl_1380.
  Octanoyl-[acp] + Malonyl-[acyl-carrier protein] <=> 3-Oxodecanoyl-[acp]. Octanoyl-[acp] + Malonyl-[acyl-carrier protein] <=> 3-Oxodecanoyl-[acp] + CO2 + Acyl-carrier protein (R04960, EC 2.3.1.179). Catalysed by 3-oxoacyl-[acyl-carrier-protein] synthase II: Rxyl_1081, Rxyl_1383.
